ecoli_k12_genome (kshitijtandon/fisabio-gapseq-workshop): fatty acid elongation -- saturated
Organism: an organism or community that the file does not name
62 reactions and 10 genes.

1. Dodecanoyl-[acyl-carrier protein]:malonyl-CoA C-acyltransferase(decarboxylating, oxoacyl- and enoyl-reducing) (rxn05324_c0), EC 1.3.1.9
   H+ + NADH + (2E)-Dodecenoyl-[acp] → NAD + Dodecanoyl-ACP  (cytosol)
   Genes: NP_414579.4 or NP_415804.1 or NP_416216.5 or NP_416319.1

2. dodecanoyl-[acyl-carrier-protein]:malonyl-[acyl-carrier-protein] C-acyltransferase (decarboxylating) (rxn05345_c0), EC 2.3.1.180
   H+ + Dodecanoyl-ACP + Malonyl-acyl-carrierprotein- → CO2 + 3-oxotetradecanoyl-acp + ACP  (cytosol)
   Genes: NP_414579.4 or NP_415609.1 or NP_415613.1 or NP_416216.5 or NP_416319.1 or NP_416826.1

3. (3R)-3-Hydroxytetradecanoyl-[acyl-carrier-protein]:NADP+ oxidoreductase (rxn05342_c0), EC 1.1.1.100
   NADP + HMA ⇌ H+ + NADPH + 3-oxotetradecanoyl-acp  (cytosol)
   Genes: NP_414579.4 or NP_415611.1 or NP_416216.5 or NP_416319.1

4. (3R)-3-Hydroxybutanoyl-[acyl-carrier-protein] hydro-lyase (rxn05329_c0), EC 4.2.1.59, 4.2.1.58, 4.2.1.60, 4.2.1.61
   (R)-3-Hydroxybutanoyl-[acyl-carrier protein] → H2O + But-2-enoyl-[acyl-carrier protein]  (cytosol)
   Genes: NP_414722.1 or NP_415474.1

5. Butyryl-[acyl-carrier protein]:malonyl-CoA C-acyltransferase(decarboxylating, oxoacyl- and enoyl-reducing) (rxn05322_c0), EC 1.3.1.9
   H+ + NADH + But-2-enoyl-[acyl-carrier protein] → NAD + Butyryl-ACP  (cytosol)
   Genes: NP_414579.4 or NP_415804.1 or NP_416216.5 or NP_416319.1

6. butyryl-[acyl-carrier protein]:malonyl-[acyl-carrier-protein] C-acyltransferase (decarboxylating) (rxn05346_c0), EC 2.3.1.180
   H+ + Butyryl-ACP + Malonyl-acyl-carrierprotein- → CO2 + 3-Oxohexanoyl-[acp] + ACP  (cytosol)
   Genes: NP_414579.4 or NP_415609.1 or NP_415613.1 or NP_416216.5 or NP_416319.1 or NP_416826.1

7. (3R)-3-Hydroxyhexanoyl-[acyl-carrier-protein]:NADP+ oxidoreductase (rxn05337_c0), EC 1.1.1.100
   NADP + D-3-Hydroxyhexanoyl-[acp] ⇌ H+ + NADPH + 3-Oxohexanoyl-[acp]  (cytosol)
   Genes: NP_414579.4 or NP_415611.1 or NP_416216.5 or NP_416319.1

8. 3-hydroxyacyl-[acyl-carrier-protein] dehydratase (n-C4:0) (rxn07981_c0), EC 4.2.1.59, 4.2.1.58, 4.2.1.60, 4.2.1.61
   (R)-3-Hydroxyacyl-[acyl-carrier protein] ⇌ H2O + But-2-enoyl-[acyl-carrier protein]  (cytosol)
   Genes: NP_414722.1 or NP_415474.1

9. (3R)-3-Hydroxybutanoyl-[acyl-carrier-protein] hydro-lyase (rxn05330_c0), EC 4.2.1.59, 4.2.1.58, 4.2.1.60, 4.2.1.61
   D-3-Hydroxyhexanoyl-[acp] ⇌ H2O + (2E)-Hexenoyl-[acp]  (cytosol)
   Genes: NP_414579.4 or NP_414722.1 or NP_415474.1 or NP_416216.5 or NP_416319.1

10. Hexanoyl-[acyl-carrier protein]:malonyl-CoA C-acyltransferase(decarboxylating, oxoacyl- and enoyl-reducing) (rxn05326_c0), EC 1.3.1.9
   H+ + NADH + (2E)-Hexenoyl-[acp] → NAD + Hexanoyl-ACP  (cytosol)
   Genes: NP_414579.4 or NP_415804.1 or NP_416216.5 or NP_416319.1

11. hexanoyl-[acyl-carrier protein]:malonyl-[acyl-carrier-protein] C-acyltransferase (decarboxylating) (rxn05350_c0), EC 2.3.1.180
   H+ + Hexanoyl-ACP + Malonyl-acyl-carrierprotein- → CO2 + 3-oxooctanoyl-acp + ACP  (cytosol)
   Genes: NP_414579.4 or NP_415609.1 or NP_415613.1 or NP_416216.5 or NP_416319.1 or NP_416826.1

12. (3R)-3-Hydroxyoctanoyl-[acyl-carrier-protein]:NADP+ oxidoreductase (rxn05341_c0), EC 1.1.1.100
   NADP + (R)-3-Hydroxyoctanoyl-[acyl-carrier protein] ⇌ H+ + NADPH + 3-oxooctanoyl-acp  (cytosol)
   Genes: NP_414579.4 or NP_415611.1 or NP_416216.5 or NP_416319.1

13. Hexanoyl-[acyl-carrier protein]:oxoacyl- and enoyl-reducing and thioester-hydrolysing) (rxn05357_c0), EC 2.3.1.86, 2.3.1.85
   H+ + NADPH + (2E)-Hexenoyl-[acp] → NADP + Hexanoyl-ACP  (cytosol)
   Genes: NP_414579.4 or NP_415804.1 or NP_416216.5 or NP_416319.1

14. (3R)-3-Hydroxypalmitoyl-[acyl-carrier-protein] hydro-lyase (rxn05332_c0), EC 4.2.1.59, 4.2.1.58, 4.2.1.60, 4.2.1.61
   R-3-hydroxypalmitoyl-acyl-carrierprotein- ⇌ H2O + (2E)-Hexadecenoyl-[acp]  (cytosol)
   Genes: NP_414579.4 or NP_414722.1 or NP_415474.1 or NP_416216.5 or NP_416319.1

15. Hexadecanoyl-[acyl-carrier protein]:malonyl-CoA C-acyltransferase(decarboxylating, oxoacyl- and enoyl-reducing) (rxn05328_c0), EC 1.3.1.9
   H+ + NADH + (2E)-Hexadecenoyl-[acp] → NAD + hexadecanoyl-acp  (cytosol)
   Genes: NP_414579.4 or NP_415804.1 or NP_416216.5 or NP_416319.1

16. trans hexadecenoyl-[acp] reductase (rxn08392_c0), EC 1.3.1.9
   H+ + NADH + (2E)-Hexadecenoyl-[acp] → NAD + Palmitoyl-ACP  (cytosol)
   Genes: NP_415804.1

17. 3-oxoacyl-[acyl-carrier-protein] synthase (n-C18:0) (rxn08001_c0), EC 2.3.1.41
   H+ + Malonyl-acyl-carrierprotein- + Palmitoyl-ACP → CO2 + ACP + 3-Oxooctadecanoyl-[acyl-carrier protein]  (cytosol)
   Genes: NP_415613.1 or NP_416826.1

18. 3-oxoacyl-[acyl-carrier-protein] reductase (n-C18:0) (rxn07992_c0), EC 1.1.1.100
   H+ + NADPH + 3-Oxooctadecanoyl-[acyl-carrier protein] ⇌ NADP + R-3-Hydroxyoctadecanoyl-acyl-carrierprotein-  (cytosol)
   Genes: NP_415611.1

19. 3-hydroxyacyl-[acyl-carrier-protein] dehydratase (n-C18:0) (rxn07979_c0), EC 4.2.1.59, 4.2.1.58, 4.2.1.60, 4.2.1.61
   R-3-Hydroxyoctadecanoyl-acyl-carrierprotein- → H2O + trans-octadec-2-enoyl-[acyl-carrier protein]  (cytosol)
   Genes: NP_414722.1 or NP_415474.1

20. trans hexadecenoyl-[acp] reductase (NADPH, B-specific) (rxn08393_c0), EC 1.3.1.39, 1.3.1.10
   H+ + NADPH + (2E)-Hexadecenoyl-[acp] ⇌ NADP + Palmitoyl-ACP  (cytosol)
   Genes: NP_415804.1

21. (3R)-3-Hydroxybutanoyl-[acyl-carrier-protein] hydro-lyase (rxn05334_c0), EC 4.2.1.59, 4.2.1.58, 4.2.1.60, 4.2.1.61
   (R)-3-Hydroxyoctanoyl-[acyl-carrier protein] → H2O + (2E)-Octenoyl-[acp]  (cytosol)
   Genes: NP_414579.4 or NP_414722.1 or NP_415474.1 or NP_416216.5 or NP_416319.1

22. Octanoyl-[acyl-carrier protein]:malonyl-CoA C-acyltransferase(decarboxylating, oxoacyl- and enoyl-reducing) (rxn05325_c0), EC 1.3.1.9
   H+ + NADH + (2E)-Octenoyl-[acp] → NAD + Octanoyl-ACP  (cytosol)
   Genes: NP_414579.4 or NP_415804.1 or NP_416216.5 or NP_416319.1

23. Octanoyl-[acyl-carrier protein]:malonyl-[acyl-carrier-protein] C-acyltransferase (decarboxylating) (rxn05343_c0), EC 2.3.1.180
   H+ + Octanoyl-ACP + Malonyl-acyl-carrierprotein- → CO2 + 3-oxodecanoyl-acp + ACP  (cytosol)
   Genes: NP_414579.4 or NP_415609.1 or NP_415613.1 or NP_416216.5 or NP_416319.1 or NP_416826.1

24. (3R)-3-Hydroxydecanoyl-[acyl-carrier-protein]:NADP+ oxidoreductase (rxn05338_c0), EC 1.1.1.100
   H+ + NADPH + 3-oxodecanoyl-acp → NADP + (R)-3-Hydroxydecanoyl-[acyl-carrier protein]  (cytosol)
   Genes: NP_414579.4 or NP_415611.1 or NP_416216.5 or NP_416319.1

25. (3R)-3-Hydroxybutanoyl-[acyl-carrier-protein] hydro-lyase (rxn05333_c0), EC 4.2.1.59, 4.2.1.58, 4.2.1.60, 4.2.1.61
   (R)-3-Hydroxydecanoyl-[acyl-carrier protein] ⇌ H2O + (2E)-Decenoyl-[acp]  (cytosol)
   Genes: NP_414579.4 or NP_414722.1 or NP_415474.1 or NP_416216.5 or NP_416319.1

26. Decanoyl-[acyl-carrier protein]:malonyl-CoA C-acyltransferase(decarboxylating, oxoacyl- and enoyl-reducing) (rxn05327_c0), EC 1.3.1.9
   H+ + NADH + (2E)-Decenoyl-[acp] → NAD + Decanoyl-ACP  (cytosol)
   Genes: NP_414579.4 or NP_415804.1 or NP_416216.5 or NP_416319.1

27. Decanoyl-[acyl-carrier protein]:malonyl-[acyl-carrier-protein] C-acyltransferase (decarboxylating) (rxn05348_c0), EC 2.3.1.180
   H+ + Decanoyl-ACP + Malonyl-acyl-carrierprotein- → CO2 + 3-oxododecanoyl-acp + ACP  (cytosol)
   Genes: NP_414579.4 or NP_415609.1 or NP_415613.1 or NP_416216.5 or NP_416319.1 or NP_416826.1

28. (3R)-3-Hydroxydodecanoyl-[acyl-carrier-protein]:NADP+ oxidoreductase (rxn05340_c0), EC 1.1.1.100
   NADP + D-3-Hydroxydodecanoyl-[acp] ⇌ H+ + NADPH + 3-oxododecanoyl-acp  (cytosol)
   Genes: NP_414579.4 or NP_415611.1 or NP_416216.5 or NP_416319.1

29. Octanoyl-[acyl-carrier protein]:malonyl-CoA C-acyltransferase(decarboxylating, oxoacyl- and enoyl-reducing and thioester-hydrolysing) (rxn05352_c0), EC 2.3.1.86, 2.3.1.85
   H+ + NADPH + (2E)-Octenoyl-[acp] → NADP + Octanoyl-ACP  (cytosol)
   Genes: NP_414579.4 or NP_415804.1 or NP_416216.5 or NP_416319.1

30. (3R)-3-Hydroxypalmitoyl-[acyl-carrier-protein] hydro-lyase (rxn05335_c0), EC 4.2.1.59, 4.2.1.58, 4.2.1.60, 4.2.1.61
   HMA ⇌ H2O + (2E)-Tetradecenoyl-[acp]  (cytosol)
   Genes: NP_414579.4 or NP_414722.1 or NP_415474.1 or NP_416216.5 or NP_416319.1

31. Tetradecanoyl-[acyl-carrier protein]:malonyl-CoA C-acyltransferase(decarboxylating, oxoacyl- and enoyl-reducing) (rxn05323_c0), EC 1.3.1.9
   H+ + NADH + (2E)-Tetradecenoyl-[acp] → NAD + Myristoyl-ACP  (cytosol)
   Genes: NP_414579.4 or NP_415804.1 or NP_416216.5 or NP_416319.1

32. Tetradecanoyl-[acyl-carrier protein]:malonyl-[acyl-carrier-protein] C-acyltransferase (decarboxylating) (rxn05344_c0), EC 2.3.1.180
   H+ + Myristoyl-ACP + Malonyl-acyl-carrierprotein- → CO2 + 3-oxohexadecanoyl-acp + ACP  (cytosol)
   Genes: NP_414579.4 or NP_415609.1 or NP_415613.1 or NP_416216.5 or NP_416319.1 or NP_416826.1

33. (3R)-3-Hydroxypalmitoyl-[acyl-carrier-protein]:NADP+ oxidoreductase (rxn05336_c0), EC 1.1.1.100
   NADP + R-3-hydroxypalmitoyl-acyl-carrierprotein- ⇌ H+ + NADPH + 3-oxohexadecanoyl-acp  (cytosol)
   Genes: NP_414579.4 or NP_415611.1 or NP_416216.5 or NP_416319.1

34. (3R)-3-Hydroxybutanoyl-[acyl-carrier protein]:NADP+ oxidoreductase (rxn05339_c0), EC 1.1.1.100
   NADP + (R)-3-Hydroxybutanoyl-[acyl-carrier protein] ⇌ H+ + NADPH + Acetoacetyl-ACP  (cytosol)
   Genes: NP_414579.4 or NP_415611.1 or NP_416216.5 or NP_416319.1

35. Dodecanoyl-[acyl-carrier protein]: malonyl-CoA C-acyltransferase(decarboxylating, oxoacyl- and enoyl-reducing and thioester-hydrolysing) (rxn05355_c0), EC 2.3.1.86, 2.3.1.85
   H+ + NADPH + (2E)-Dodecenoyl-[acp] → NADP + Dodecanoyl-ACP  (cytosol)
   Genes: NP_414579.4 or NP_415804.1 or NP_416216.5 or NP_416319.1

36. acyl-[acyl-carrier-protein]:NAD+ oxidoreductase (rxn05994_c0), EC 1.3.1.9
   H+ + NADH + trans-2,3-Dehydroacyl-[acyl-carrier protein] → NAD + Acyl-[acyl-carrier protein]  (cytosol)
   Genes: NP_415804.1

37. Acyl-[acyl-carrier protein]:NADP+ oxidoreductase (A-specific) (rxn05995_c0), EC 1.3.1.39, 1.3.1.10
   H+ + NADPH + trans-2,3-Dehydroacyl-[acyl-carrier protein] → NADP + Acyl-[acyl-carrier protein]  (cytosol)
   Genes: NP_415804.1

38. (3R)-3-Hydroxypalmitoyl-[acyl-carrier protein] hydro-lyase (rxn06698_c0), EC 4.2.1.59, 4.2.1.58, 4.2.1.60, 4.2.1.61
   R-3-hydroxypalmitoyl-acyl-carrierprotein- ⇌ H2O + 2-Hexadecenoyl-[acyl-carrier protein]  (cytosol)
   Genes: NP_414722.1 or NP_415474.1

39. rxn07579 (rxn07579_c0), EC 1.3.1.9
   H+ + NADH + (2E)-Octadecenoyl-[acp] → NAD + Stearoyl-[acyl-carrier protein]  (cytosol)
   Genes: NP_415804.1

40. 3-oxoacyl-[acyl-carrier-protein] synthase (n-C12:1) (rxn07997_c0), EC 2.3.1.41
   H+ + Malonyl-acyl-carrierprotein- + cis-dec-3-enoyl-[acyl-carrier protein] → CO2 + ACP + 3-oxo-cis-dodec-5-enoyl-[acyl-carrier protein]  (cytosol)
   Genes: NP_415613.1 or NP_416826.1

41. 3-oxoacyl-[acyl-carrier-protein] reductase (n-C12:1) (rxn07987_c0), EC 1.1.1.100
   H+ + NADPH + 3-oxo-cis-dodec-5-enoyl-[acyl-carrier protein] ⇌ NADP + (R)-3-hydroxy-cis-dodec-5-enoyl-[acyl-carrier protein]  (cytosol)
   Genes: NP_415611.1

42. 3-hydroxyacyl-[acyl-carrier-protein] dehydratase (n-C12:1) (rxn07976_c0), EC 4.2.1.59, 4.2.1.58, 4.2.1.60, 4.2.1.61
   (R)-3-hydroxy-cis-dodec-5-enoyl-[acyl-carrier protein] → H2O + trans-3-cis-5-dodecenoyl-[acyl-carrier protein]  (cytosol)
   Genes: NP_414722.1 or NP_415474.1

43. enoyl-[acyl-carrier-protein] reductase (NADH) (n-C12:1) (rxn08386_c0), EC 1.3.1.9
   H+ + NADH + trans-3-cis-5-dodecenoyl-[acyl-carrier protein] ⇌ NAD + cis-dodec-5-enoyl-[acyl-carrier protein]  (cytosol)
   Genes: NP_415804.1

44. 3-oxoacyl-[acyl-carrier-protein] synthase (n-C14:1) (rxn07998_c0), EC 2.3.1.41
   H+ + Malonyl-acyl-carrierprotein- + cis-dodec-5-enoyl-[acyl-carrier protein] → CO2 + ACP + 3-oxo-cis-myristol-7-eoyl-[acyl-carrier protein]  (cytosol)
   Genes: NP_415613.1 or NP_416826.1

45. 3-oxoacyl-[acyl-carrier-protein] reductase (n-C14:1) (rxn07989_c0), EC 1.1.1.100
   H+ + NADPH + 3-oxo-cis-myristol-7-eoyl-[acyl-carrier protein] ⇌ NADP + (R)-3-hydroxy-cis-myristol-7-eoyl-[acyl-carrier protein]  (cytosol)
   Genes: NP_415611.1

46. 3-hydroxyacyl-[acyl-carrier-protein] dehydratase (n-C14:1) (rxn07977_c0), EC 4.2.1.59, 4.2.1.58, 4.2.1.60, 4.2.1.61
   (R)-3-hydroxy-cis-myristol-7-eoyl-[acyl-carrier protein] → H2O + trans-3-cis-7-myristoleoyl-[acyl-carrier protein]  (cytosol)
   Genes: NP_414722.1 or NP_415474.1

47. enoyl-[acyl-carrier-protein] reductase (NADH) (n-C14:1) (rxn08390_c0), EC 1.3.1.9
   H+ + NADH + trans-3-cis-7-myristoleoyl-[acyl-carrier protein] ⇌ NAD + Tetradecenoyl-ACP  (cytosol)
   Genes: NP_415804.1

48. 3-oxoacyl-[acyl-carrier-protein] synthase (n-C16:1) (rxn08000_c0), EC 2.3.1.41
   H+ + Malonyl-acyl-carrierprotein- + Tetradecenoyl-ACP → CO2 + ACP + 3-oxo-cis-palm-9-eoyl-[acyl-carrier protein]  (cytosol)
   Genes: NP_415613.1 or NP_416826.1

49. 3-oxoacyl-[acyl-carrier-protein] reductase (n-C16:1) (rxn07991_c0), EC 1.1.1.100
   H+ + NADPH + 3-oxo-cis-palm-9-eoyl-[acyl-carrier protein] ⇌ NADP + (R)-3-hydroxy-cis-palm-9-eoyl-[acyl-carrier protein]  (cytosol)
   Genes: NP_415611.1

50. 3-hydroxyacyl-[acyl-carrier-protein] dehydratase (n-C16:1) (rxn07978_c0), EC 4.2.1.59, 4.2.1.58, 4.2.1.60, 4.2.1.61
   (R)-3-hydroxy-cis-palm-9-eoyl-[acyl-carrier protein] → H2O + trans-3-cis-9-palmitoleoyl-[acyl-carrier protein]  (cytosol)
   Genes: NP_414722.1 or NP_415474.1

51. enoyl-[acyl-carrier-protein] reductase (NADH) (n-C16:1) (rxn08394_c0), EC 1.3.1.9
   H+ + NADH + trans-3-cis-9-palmitoleoyl-[acyl-carrier protein] ⇌ NAD + Hexadecenoyl-ACP  (cytosol)
   Genes: NP_415804.1

52. 3-oxoacyl-[acyl-carrier-protein] synthase (n-C18:1) (rxn08002_c0), EC 2.3.1.41
   H+ + Malonyl-acyl-carrierprotein- + Hexadecenoyl-ACP → CO2 + ACP + 3-oxo-cis-vacc-11-enoyl-[acyl-carrier protein]  (cytosol)
   Genes: NP_415613.1 or NP_416826.1

53. 3-oxoacyl-[acyl-carrier-protein] reductase (n-C18:1) (rxn07993_c0), EC 1.1.1.100
   H+ + NADPH + 3-oxo-cis-vacc-11-enoyl-[acyl-carrier protein] ⇌ NADP + (R)-3-hydroxy-cis-vacc-11-enoyl-[acyl-carrier protein]  (cytosol)
   Genes: NP_415611.1

54. 3-hydroxyacyl-[acyl-carrier-protein] dehydratase (n-C18:1) (rxn07980_c0), EC 4.2.1.59, 4.2.1.58, 4.2.1.60, 4.2.1.61
   (R)-3-hydroxy-cis-vacc-11-enoyl-[acyl-carrier protein] → H2O + trans-3-cis-11-vacceoyl-[acyl-carrier protein]  (cytosol)
   Genes: NP_414722.1 or NP_415474.1

55. enoyl-[acyl-carrier-protein] reductase (NADH) (n-C18:1) (rxn08398_c0), EC 1.3.1.9
   H+ + NADH + trans-3-cis-11-vacceoyl-[acyl-carrier protein] ⇌ NAD + Octadecenoyl-ACP  (cytosol)
   Genes: NP_415804.1

56. b-ketoacyl synthetase (Iso-C14:0) (rxn13667_c0), EC 2.3.1.41
   12 H+ + 8 NADPH + 4 Malonyl-acyl-carrierprotein- + Iso-C6:0 ACP → 4 H2O + 4 CO2 + 8 NADP + 4 ACP + Iso-C14:0 ACP  (cytosol)
   Genes: NP_415613.1 or NP_416826.1

57. b-ketoacyl synthetase (Iso-C15:0) (rxn13668_c0), EC 2.3.1.41
   12 H+ + 8 NADPH + 4 Malonyl-acyl-carrierprotein- + Iso-C7:0 ACP → 4 H2O + 4 CO2 + 8 NADP + 4 ACP + iso-C15:0 ACP  (cytosol)
   Genes: NP_415613.1 or NP_416826.1

58. b-ketoacyl synthetase (C15:0) (rxn13669_c0), EC 2.3.1.41
   15 H+ + 10 NADPH + 5 Malonyl-acyl-carrierprotein- + Fatty Acid (n-C5:0 ACP) → 5 H2O + 5 CO2 + 10 NADP + 5 ACP + pentadecanoyl-ACP (n-C15:0ACP)  (cytosol)
   Genes: NP_415613.1 or NP_416826.1

59. b-ketoacyl synthetase (Iso-C16:0) (rxn13671_c0), EC 2.3.1.41
   15 H+ + 10 NADPH + 5 Malonyl-acyl-carrierprotein- + Iso-C6:0 ACP → 5 H2O + 5 CO2 + 10 NADP + 5 ACP + Iso-C16:0 ACP  (cytosol)
   Genes: NP_415613.1 or NP_416826.1

60. b-ketoacyl synthetase (C17:0) (rxn13673_c0), EC 2.3.1.41
   18 H+ + 12 NADPH + 6 Malonyl-acyl-carrierprotein- + Fatty Acid (n-C5:0 ACP) → 6 H2O + 6 CO2 + 12 NADP + 6 ACP + heptadecanoyl-ACP (n-C17:0ACP)  (cytosol)
   Genes: NP_415613.1 or NP_416826.1

61. MALONYL-ACPDECARBOX-RXN (rxn27984_c0), EC 2.3.1.41
   H+ + Malonyl-acyl-carrierprotein- → CO2 + Acetyl-ACP  (cytosol)
   Genes: NP_415613.1 or NP_416826.1

62. Acyl-[acyl-carrier-protein]:malonyl-[acyl-carrier-protein] C-acyltransferase (decarboxylating) (rxn05347_c0), EC 2.3.1.180
   H+ + Malonyl-acyl-carrierprotein- + Acetyl-ACP → CO2 + Acetoacetyl-ACP + ACP  (cytosol)
   Genes: NP_414579.4 or NP_415609.1 or NP_415613.1 or NP_416216.5 or NP_416319.1 or NP_416826.1

Genes: NP_414579.4, NP_415804.1, NP_416216.5, NP_416319.1, NP_414722.1, NP_415474.1, NP_415611.1, NP_415609.1, NP_415613.1, NP_416826.1